One subsystem of AUG15_reduced_model_CF_ZeLa_P8_Bio144 (LewisLabUCSD/iCHO3K), a genome-scale metabolic model of an organism or community that the file does not name: 44 reactions and 13 genes.

reaction | equation | compartment | EC | gene rule | PMID
chondroitin sulfate A proteoglycan protease, lysosome (endosome) | h2o + chondroitin sulfate a (galnac4s-glca) proteoglycan -> protein-linked serine residue (glycosaminoglycan attachment site) + chondroitin sulfate a (galnac4s-glca), free chain | lysosome | - | Hyal1 | -
Beta-N-Acetylhexosaminidase A, Lysosomal | 2 h2o + chondroitin sulfate a (galnac4s-glca), free chain -> H+ + sulfate + n-acetyl-d-galactosamine + chondroitin sulfate a (galnac4s-glca), degradation product 2 | lysosome | - | Hexa or (Hexa and LOC100756663 and LOC100756951 and LOC100766960) | -
beta-glucuronidase, lysosomal | h2o + chondroitin sulfate a (galnac4s-glca), degradation product 2 -> d-glucuronate + chondroitin sulfate a (galnac4s-glca), degradation product 3 | lysosome | - | Gusb | -
N-acetylgalactosamine-4-sulfatase, lysosomal | h2o + chondroitin sulfate a (galnac4s-glca), degradation product 3 <-> H+ + sulfate + chondroitin sulfate a (galnac4s-glca), degradation product 4 | lysosome | - | Arsb | -
beta-N-acetylhexosaminidase, lysosomal | h2o + chondroitin sulfate a (galnac4s-glca), degradation product 4 -> n-acetyl-d-galactosamine + chondroitin sulfate a (galnac4s-glca), degradation product 5 | lysosome | - | Hexa or (Hexa and LOC100756663 and LOC100756951 and LOC100766960) | -
degradation of proteoglycan linkage region, lysosomal | 4 h2o + chondroitin sulfate a (galnac4s-glca), degradation product 5 -> H+ + 2 d-galactose + d-glucuronate + sulfate + aldehydo-d-xylose | lysosome | - | - | -
N-acetylgalactosamine-4-sulfatase, lysosomal | h2o + chondroitin sulfate a (galnac4s-glca), free chain <-> H+ + sulfate + chondroitin sulfate a (galnac4s-glca), degradation product 1 | lysosome | - | Arsb | -
beta-N-acetylhexosaminidase, lysosomal | h2o + chondroitin sulfate a (galnac4s-glca), degradation product 1 -> n-acetyl-d-galactosamine + chondroitin sulfate a (galnac4s-glca), degradation product 2 | lysosome | - | Hexa or (Hexa and LOC100756663 and LOC100756951 and LOC100766960) | -
N-acetylgalactosamine-4-sulfatase, lysosomal | h2o + chondroitin sulfate b / dermatan sulfate (idoa2s-galnac4s), free chain <-> H+ + sulfate + chondroitin sulfate b / dermatan sulfate (idoa2s-galnac4s), degradation product 1 | lysosome | - | Arsb | -
beta-N-acetylhexosaminidase, lysosomal | h2o + chondroitin sulfate b / dermatan sulfate (idoa2s-galnac4s), degradation product 1 -> n-acetyl-d-galactosamine + chondroitin sulfate b / dermatan sulfate (idoa2s-galnac4s), degradation product 2 | lysosome | - | Hexa or (Hexa and LOC100756663 and LOC100756951 and LOC100766960) | -
iduronate-2-sulfatase, lysosomal | h2o + chondroitin sulfate b / dermatan sulfate (idoa2s-galnac4s), degradation product 2 -> H+ + sulfate + chondroitin sulfate b / dermatan sulfate (idoa2s-galnac4s), degradation product 3 | lysosome | - | Ids | -
alpha-L-iduronidase, lysosomal | h2o + chondroitin sulfate b / dermatan sulfate (idoa2s-galnac4s), degradation product 3 -> l-iduronate + chondroitin sulfate a (galnac4s-glca), degradation product 3 | lysosome | - | Idua | -
N-acetylgalactosamine-4-sulfatase, lysosomal | h2o + chondroitin sulfate e (galnac4,6dis-glca), free chain <-> H+ + sulfate + chondroitin sulfate e (galnac4,6dis-glca), degradation product 1 | lysosome | - | Arsb | -
N-acetylgalactosamine-6-sulfatase, lysosomal | h2o + chondroitin sulfate e (galnac4,6dis-glca), degradation product 1 <-> H+ + sulfate + chondroitin sulfate e (galnac4,6dis-glca), degradation product 2 | lysosome | - | Ctsa and Glb1 and Galns and Neu1 | -
beta-N-acetylhexosaminidase, lysosomal | h2o + chondroitin sulfate e (galnac4,6dis-glca), degradation product 2 -> n-acetyl-d-galactosamine + chondroitin sulfate e (galnac4,6dis-glca), degradation product 3 | lysosome | - | Hexa or (Hexa and LOC100756663 and LOC100756951 and LOC100766960) | -
beta-glucuronidase, lysosomal | h2o + chondroitin sulfate e (galnac4,6dis-glca), degradation product 3 -> d-glucuronate + chondroitin sulfate e (galnac4,6dis-glca), degradation product 4 | lysosome | - | Gusb | -
Beta-N-Acetylhexosaminidase A, Lysosomal | 3 h2o + chondroitin sulfate e (galnac4,6dis-glca), degradation product 4 -> 2 H+ + 2 sulfate + n-acetyl-d-galactosamine + chondroitin sulfate e (galnac4,6dis-glca), degradation product 7 | lysosome | - | Hexa or (Hexa and LOC100756663 and LOC100756951 and LOC100766960) | -
degradation of proteoglycan linkage region, lysosomal | 5 h2o + chondroitin sulfate e (galnac4,6dis-glca), degradation product 7 -> 2 H+ + 2 d-galactose + d-glucuronate + 2 sulfate + aldehydo-d-xylose | lysosome | - | - | -
N-acetylgalactosamine-4-sulfatase, lysosomal | h2o + chondroitin sulfate e (galnac4,6dis-glca), degradation product 4 <-> H+ + sulfate + chondroitin sulfate e (galnac4,6dis-glca), degradation product 5 | lysosome | - | Arsb | -
N-acetylgalactosamine-6-sulfatase, lysosomal | h2o + chondroitin sulfate e (galnac4,6dis-glca), degradation product 5 <-> H+ + sulfate + chondroitin sulfate e (galnac4,6dis-glca), degradation product 6 | lysosome | - | Ctsa and Glb1 and Galns and Neu1 | -
beta-N-acetylhexosaminidase, lysosomal | h2o + chondroitin sulfate e (galnac4,6dis-glca), degradation product 6 -> n-acetyl-d-galactosamine + chondroitin sulfate e (galnac4,6dis-glca), degradation product 7 | lysosome | - | Hexa or (Hexa and LOC100756663 and LOC100756951 and LOC100766960) | -
N-acetylgalactosamine-6-sulfatase, lysosomal | h2o + chondroitin sulfate c (galnac6s-glca), free chain <-> H+ + sulfate + chondroitin sulfate c (galnac6s-glca), degradation product 1 | lysosome | - | Ctsa and Glb1 and Galns and Neu1 | -
beta-N-acetylhexosaminidase, lysosomal | h2o + chondroitin sulfate c (galnac6s-glca), degradation product 1 -> n-acetyl-d-galactosamine + chondroitin sulfate c (galnac6s-glca), degradation product 2 | lysosome | - | Hexa or (Hexa and LOC100756663 and LOC100756951 and LOC100766960) | -
beta-glucuronidase, lysosomal | h2o + chondroitin sulfate c (galnac6s-glca), degradation product 2 -> d-glucuronate + chondroitin sulfate c (galnac6s-glca), degradation product 3 | lysosome | - | Gusb | -
Beta-N-Acetylhexosaminidase A, Lysosomal | 2 h2o + chondroitin sulfate c (galnac6s-glca), degradation product 3 -> H+ + sulfate + n-acetyl-d-galactosamine + chondroitin sulfate c (galnac6s-glca), degradation product 5 | lysosome | - | Hexa or (Hexa and LOC100756663 and LOC100756951 and LOC100766960) | -
degradation of proteoglycan linkage region, lysosomal | 4 h2o + chondroitin sulfate c (galnac6s-glca), degradation product 5 -> H+ + 2 d-galactose + d-glucuronate + sulfate + aldehydo-d-xylose | lysosome | - | - | -
N-acetylgalactosamine-6-sulfatase, lysosomal | h2o + chondroitin sulfate c (galnac6s-glca), degradation product 3 <-> H+ + sulfate + chondroitin sulfate c (galnac6s-glca), degradation product 4 | lysosome | - | Ctsa and Glb1 and Galns and Neu1 | -
beta-N-acetylhexosaminidase, lysosomal | h2o + chondroitin sulfate c (galnac6s-glca), degradation product 4 -> n-acetyl-d-galactosamine + chondroitin sulfate c (galnac6s-glca), degradation product 5 | lysosome | - | Hexa or (Hexa and LOC100756663 and LOC100756951 and LOC100766960) | -
N-acetylgalactosamine-6-sulfatase, lysosomal | h2o + chondroitin sulfate d (glcnac6s-glca2s), free chain <-> H+ + sulfate + chondroitin sulfate d (glcnac6s-glca2s), degradation product 1 | lysosome | - | Ctsa and Glb1 and Galns and Neu1 | -
beta-N-acetylhexosaminidase, lysosomal | h2o + chondroitin sulfate d (glcnac6s-glca2s), degradation product 1 -> n-acetyl-d-galactosamine + chondroitin sulfate d (glcnac6s-glca2s), degradation product 2 | lysosome | - | Hexa or (Hexa and LOC100756663 and LOC100756951 and LOC100766960) | -
glucuronate-2-sulfatase, lysosomal | h2o + chondroitin sulfate d (glcnac6s-glca2s), degradation product 2 -> H+ + sulfate + chondroitin sulfate d (glcnac6s-glca2s), degradation product 3 | lysosome | - | - | -
beta-glucuronidase, lysosomal | h2o + chondroitin sulfate d (glcnac6s-glca2s), degradation product 3 -> d-glucuronate + chondroitin sulfate d (glcnac6s-glca2s), degradation product 4 | lysosome | - | Gusb | -
Beta-N-Acetylhexosaminidase A, Lysosomal | 2 h2o + chondroitin sulfate d (glcnac6s-glca2s), degradation product 4 -> H+ + sulfate + n-acetyl-d-galactosamine + chondroitin sulfate d (glcnac6s-glca2s), degradation product 6 | lysosome | - | Hexa or (Hexa and LOC100756663 and LOC100756951 and LOC100766960) | -
glucuronate-2-sulfatase, lysosomal | h2o + chondroitin sulfate d (glcnac6s-glca2s), degradation product 6 -> H+ + sulfate + chondroitin sulfate c (galnac6s-glca), degradation product 5 | lysosome | - | - | -
N-acetylgalactosamine-6-sulfatase, lysosomal | h2o + chondroitin sulfate d (glcnac6s-glca2s), degradation product 4 <-> H+ + sulfate + chondroitin sulfate d (glcnac6s-glca2s), degradation product 5 | lysosome | - | Ctsa and Glb1 and Galns and Neu1 | -
beta-N-acetylhexosaminidase, lysosomal | h2o + chondroitin sulfate d (glcnac6s-glca2s), degradation product 5 -> n-acetyl-d-galactosamine + chondroitin sulfate d (glcnac6s-glca2s), degradation product 6 | lysosome | - | Hexa or (Hexa and LOC100756663 and LOC100756951 and LOC100766960) | -
chondroitin sulfate B proteoglycan protease, lysosome (endosome) | h2o + chondroitin sulfate b / dermatan sulfate (idoa2s-galnac4s) proteoglycan -> protein-linked serine residue (glycosaminoglycan attachment site) + chondroitin sulfate b / dermatan sulfate (idoa2s-galnac4s), free chain | lysosome | - | Hyal1 | -
Beta-N-Acetylhexosaminidase A, Lysosomal | 2 h2o + chondroitin sulfate b / dermatan sulfate (idoa2s-galnac4s), free chain -> H+ + sulfate + n-acetyl-d-galactosamine + chondroitin sulfate b / dermatan sulfate (idoa2s-galnac4s), degradation product 2 | lysosome | - | Hexa or (Hexa and LOC100756663 and LOC100756951 and LOC100766960) | -
chondroitin sulfate C proteoglycan protease, lysosome (endosome) | h2o + chondroitin sulfate c (galnac6s-glca) proteoglycan -> protein-linked serine residue (glycosaminoglycan attachment site) + chondroitin sulfate c (galnac6s-glca), free chain | lysosome | - | Hyal1 | -
Beta-N-Acetylhexosaminidase A, Lysosomal | 2 h2o + chondroitin sulfate c (galnac6s-glca), free chain -> H+ + sulfate + n-acetyl-d-galactosamine + chondroitin sulfate c (galnac6s-glca), degradation product 2 | lysosome | - | Hexa or (Hexa and LOC100756663 and LOC100756951 and LOC100766960) | -
chondroitin sulfate D proteoglycan protease, lysosome (endosome) | h2o + chondroitin sulfate d (glcnac6s-glca2s) proteoglycan -> protein-linked serine residue (glycosaminoglycan attachment site) + chondroitin sulfate d (glcnac6s-glca2s), free chain | lysosome | - | Hyal1 | -
Beta-N-Acetylhexosaminidase A, Lysosomal | 2 h2o + chondroitin sulfate d (glcnac6s-glca2s), free chain -> H+ + sulfate + n-acetyl-d-galactosamine + chondroitin sulfate d (glcnac6s-glca2s), degradation product 2 | lysosome | - | Hexa or (Hexa and LOC100756663 and LOC100756951 and LOC100766960) | -
chondroitin sulfate E proteoglycan protease, lysosome (endosome) | h2o + chondroitin sulfate e (galnac4,6dis-glca) proteoglycan -> protein-linked serine residue (glycosaminoglycan attachment site) + chondroitin sulfate e (galnac4,6dis-glca), free chain | lysosome | - | Hyal1 | -
Beta-N-Acetylhexosaminidase A, Lysosomal | 3 h2o + chondroitin sulfate e (galnac4,6dis-glca), free chain -> 2 H+ + 2 sulfate + n-acetyl-d-galactosamine + chondroitin sulfate e (galnac4,6dis-glca), degradation product 3 | lysosome | - | Hexa or (Hexa and LOC100756663 and LOC100756951 and LOC100766960) | -

Subsystem: CHONDROITIN SULFATE DEGRADATION